De Novo Triacylglycerol Biosynthesis TG(16:1(9Z)/18:4(6Z,9Z,12Z,15Z)/20:2(11Z,14Z)) (SMP0065629, PW066639)

Organism: Mus musculus
Category: Metabolic
Propagated by homology from PW033759

Reactions
1. NADH + Dihydroxyacetone phosphate + Hydrogen Ion => NAD + Glycerol 3-phosphate; catalyst: Glycerol-3-phosphate dehydrogenase [NAD(+)], cytoplasmic (Gpd1)
2. Palmitoleyl-CoA + Glycerol 3-phosphate => Coenzyme A + LPA(16:1(9Z)/0:0); catalyst: Glycerol-3-phosphate acyltransferase 1, mitochondrial (Gpam)
3. Transport: LPA(16:1(9Z)/0:0) [Mitochondrial Outer Membrane] => LPA(16:1(9Z)/0:0) [Endoplasmic Reticulum Membrane]
4. LPA(16:1(9Z)/0:0) + Stearidonoyl-CoA => Coenzyme A + PA(16:1(9Z)/18:4(6Z,9Z,12Z,15Z)); catalyst: 1-acyl-sn-glycerol-3-phosphate acyltransferase beta (Agpat2)
5. PA(16:1(9Z)/18:4(6Z,9Z,12Z,15Z)) + Water => DG(16:1(9Z)/18:4(6Z,9Z,12Z,15Z)/0:0) + Phosphate; catalyst: Phosphatidate phosphatase LPIN1 (Lpin1)
6. DG(16:1(9Z)/18:4(6Z,9Z,12Z,15Z)/0:0) + Eicosadienoyl-CoA => Coenzyme A + TG(16:1(9Z)/18:4(6Z,9Z,12Z,15Z)/20:2(11Z,14Z)); catalyst: Diacylglycerol O-acyltransferase 1 (Dgat1)

Linked pathways
Glycolysis via Dihydroxyacetone phosphate

Proteins
Diacylglycerol O-acyltransferase 1 (Dgat1, Q9Z2A7); Glycerol-3-phosphate acyltransferase 1, mitochondrial (Gpam, Q61586); Phosphatidate phosphatase LPIN1 (Lpin1, Q91ZP3); 1-acyl-sn-glycerol-3-phosphate acyltransferase beta (Agpat2, Q8K3K7); Glycerol-3-phosphate dehydrogenase [NAD(+)], cytoplasmic (Gpd1, P13707)

Metabolites
Coenzyme A; DG(16:1(9Z)/18:4(6Z,9Z,12Z,15Z)/0:0); Dihydroxyacetone phosphate; Eicosadienoyl-CoA; Glycerol 3-phosphate; Hydrogen Ion; LPA(16:1(9Z)/0:0); NAD; NADH; PA(16:1(9Z)/18:4(6Z,9Z,12Z,15Z)); Palmitoleyl-CoA; Phosphate; Stearidonoyl-CoA; TG(16:1(9Z)/18:4(6Z,9Z,12Z,15Z)/20:2(11Z,14Z)); Water

Description
A triglyceride (TG, triacylglycerol, TAG, or triacylglyceride) is an ester derived from glycerol and three fatty acids. Triglycerides are the main constituents of body fat in humans and other animals, as well as vegetable fat. They are also present in the blood to enable the bidirectional transference of adipose fat and blood glucose from the liver, and are a major component of human skin oils (Wikipedia). De novo biosynthesis of triglycerides is also known as the phosphatidic acid pathway, and it is mainly associated with the liver and adipose tissue. All membrane-localized enzymes are coloured dark green in the image. First, dihydroxyacetone phosphate (or glycerone phosphate) from glycolysis is used by the cytosolic enzyme glycerol-3-phosphate dehydrogenase [NAD(+)] to synthesize sn-glycerol 3-phosphate. Second, the mitochondrial outer membrane enzyme glycerol-3-phosphate acyltransferase esterifies an acyl-group to the sn-1 position of sn-glycerol 3-phosphate to form 1-acyl-sn-glycerol 3-phosphate (lysophosphatidic acid or LPA). The next three steps are localized to the endoplasmic reticulum membrane. The enzyme 1-acyl-sn-glycerol-3-phosphate acyltransferase converts LPA into phosphatidic acid (1,2-diacyl-sn-glycerol 3-phosphate) by esterifying an acyl-group to the sn-2 position of the glycerol backbone. Next, magnesium-dependent phosphatidate phosphatase catalyzes the conversion of phosphatidic acid into diacylglycerol. Last, the enzyme diacylglycerol O-acyltransferase synthesizes triacylglycerol from diacylglycerol and a fatty acyl-CoA.

References
PMID 8944226